A KEGG organism pathway
Organism: Bacillus sp. KICET-1
Genes are placed on KEGG's reference pathway by orthology. The organism may not use every step.
Only part of this genome's gene assignments is listed here.

## Reactions
  L-Phenylalanine <=> Phenylpyruvate. L-Phenylalanine + 2-Oxoglutarate <=> Phenylpyruvate + L-Glutamate (R00694, EC 2.6.1.9). Catalysed by histidinol-phosphate aminotransferase: hisC (OVA33_13805).

The pathway described above: Tropane, piperidine and pyridine alkaloid biosynthesis - Bacillus sp. KICET-1
KEGG pathway baki00960
Class: Metabolism > Biosynthesis of other secondary metabolites
